Reactions with no subsystem in Escherichia coli O26 H11 str CVM10030
Subsystem of AGORA2 Escherichia coli O26 H11 str CVM10030, a genome-scale metabolic model of Escherichia coli O26 H11 str CVM10030, version 2.01. It holds 36 reactions and 11 genes.

1. ATP synthase (four protons for one ATP), periplasmatic
   ADP [cytosol] + 4 H+ [periplasm] + phosphate [cytosol] => ATP [cytosol] + H2O [cytosol] + 3 H+ [cytosol]

2. cytochrome oxidase bd (ubiquinol-8: 2 protons), periplasmatic
   2 H+ [cytosol] + 0.5 O2 [cytosol] + Ubiquinol-8 [cytosol] => H2O [cytosol] + 2 H+ [periplasm] + Ubiquinone-8 [cytosol]

3. formate dehydrogenase (quinone-8: 2 protons), periplasmatic
   Formate [cytosol] + 3 H+ [cytosol] + Ubiquinone-8 [cytosol] => CO2 [cytosol] + 2 H+ [periplasm] + Ubiquinol-8 [cytosol]

4. FMNH2-dependent monooxygenase, EC 1.14.14.5
   Reduced FMN + Isethionic acid + O2 => FMN + glycolaldehyde + H2O + H+ + Sulfite  (cytosol)
   Genes: BC46_RS04640
   MetaNetX MNXR82815

5. FMNH2-dependent monooxygenase (methanesulfonate), EC 1.14.14.34, 1.14.14.5, 1.14.14.
   Reduced FMN + methanesulfonate + O2 => formaldehyde + FMN + H2O + H+ + Sulfite  (cytosol)
   Genes: BC46_RS04640
   MetaNetX MNXR82816

6. FMNH2-dependent monooxygenase (ethanesulfonate)
   ethanesulfonate + Reduced FMN + O2 => Acetaldehyde + FMN + H2O + H+ + Sulfite  (cytosol)
   Genes: BC46_RS04640
   MetaNetX MNXR82817

7. FMNH2-dependent monooxygenase (butanesulfonate), EC 1.14.14.5
   butanesulfonate + Reduced FMN + O2 => Butanal + FMN + H2O + H+ + Sulfite  (cytosol)
   Genes: BC46_RS04640
   MetaNetX MNXR82818

8. FMN-dependent monooxygenase (hexanesulfonate)
   Reduced FMN + hexanesulfonate + O2 => FMN + H2O + H+ + hexanal + Sulfite  (cytosol)
   Genes: BC46_RS04640
   MetaNetX MNXR94327

9. FMNH2-dependent monooxygenase (sulfoacetate)
   Reduced FMN + O2 + sulfoacetate => FMN + glyoxylate + H2O + H+ + Sulfite  (cytosol)
   Genes: BC46_RS04640
   MetaNetX MNXR82820

10. frdo, EC 1.18.1.2
   Reduced ferredoxin + NADP+ => Oxidized ferredoxin + H+ + NADPH  (cytosol)
   Genes: BC46_RS12410

11. hydrogen:ferredoxin oxidoreductase, EC 1.12.7.2
   Reduced ferredoxin => Oxidized ferredoxin + Hydrogen  (cytosol)

12. hydrogenase (ubiquinone-8: 2 protons), periplasmatic
   Hydrogen [cytosol] + 2 H+ [cytosol] + Ubiquinone-8 [cytosol] => 2 H+ [periplasm] + Ubiquinol-8 [cytosol]

13. Hydrogenase (menaquinone8: 2 protons), periplasmatic
   Hydrogen [cytosol] + 2 H+ [cytosol] + Menaquinone 8 [cytosol] => 2 H+ [periplasm] + Menaquinol 8 [cytosol]

14. Cytochrome oxidase, proton pump (Menaquinol), periplasmatic
   4 H+ [cytosol] + Menaquinol 8 [cytosol] + 0.5 O2 [cytosol] => H2O [cytosol] + 4 H+ [periplasm] + Menaquinone 8 [cytosol]

15. NADH dehydrogenase (menaquinone-8 & 0 protons), EC 1.6.5.3
   H+ + Menaquinone 8 + NADH => Menaquinol 8 + NAD+  (cytosol)
   Genes: BC46_RS16180
   MetaNetX MNXR83428

16. cytochrome oxidase bd (menaquinol-8: 2 protons), periplasmatic
   2 H+ [cytosol] + Menaquinol 8 [cytosol] + 0.5 O2 [cytosol] => H2O [cytosol] + 2 H+ [periplasm] + Menaquinone 8 [cytosol]

17. bio1
   0.0079397 10-Formyltetrahydrofolate + 0.0079397 2-Demethylmenaquinone 8 + 0.0079397 5-Methyltetrahydrofolate + 0.0079397 acyl carrier protein + 0.0018061 Peptidoglycan polymer (n subunits) + 0.0079397 Adenosylcobalamin + 0.26756 L-alanine + 0.0079397 S-Adenosyl-L-methionine + 0.1934 L-arginine + 0.14833 L-asparagine + 0.14833 L-aspartate + 41.2914 ATP + 0.0079397 calcium(2+) + 0.0079397 Chloride + 0.0085871 cardiolipin (tetraoctadecanoyl, n-C18:0) + 0.0085871 cardiolipin (14-methyl-hexadecanoyl, anteiso-C17) + 0.0085871 cardiolipin (15-methyl-hexadecanoyl, iso-C17) + 0.0079397 CoA + 0.0079397 Co2+ + 0.025039 core oligosaccharide lipid A + 0.026124 CTP + 0.0079397 Cu2+ + 0.056954 L-cysteine + 0.013329 dATP + 0.013544 dCTP + 0.013544 dGTP + DNA replication + 0.02504 dTDP-L-rhamnose + 0.013329 dTTP + 0.0079397 FAD + 0.0079397 Fe2+ + 0.0079397 Fe3+ + 0.261 L-glutamine + 0.261 L-glutamate + 0.40933 Glycine + 0.0079397 Reduced glutathione + 0.042403 GTP + 41.257 H+ + 0.081948 L-histidine + 0.27043 L-isoleucine + 0.0079397 potassium + 0.02504 KDO(2)-lipid IV(A) with laurate + 0.34746 L-leucine + 0.3237 L-lysine + 0.1135 L-methionine + 0.0079397 magnesium + 0.0079397 Mn2+ + 0.0079397 Menaquinone 8 + 0.0079397 NAD+ + 0.0079397 NADP+ + 0.0085871 phosphatidylethanolamine (dioctadecanoyl, n-C18:0) + 0.0085871 Phosphatidylethanolamine (14-methyl-hexadecanoyl, anteiso-C17) + 0.0085871 Phosphatidylethanolamine (15-methyl-hexadecanoyl, iso-C17) + 0.0085871 Phosphatidylglycerol (dioctadecanoyl, n-C18:0) + 0.0085871 Phosphatidylglycerol (14-methyl-hexadecanoyl, anteiso-C17) + 0.0085871 Phosphatidylglycerol (15-methyl-hexadecanoyl, iso-C17) + 0.17619 L-phenylalanine + 0.0079397 Protoheme + 0.16103 L-proline + Protein biosynthesis + 0.0079397 Putrescine + 0.0079397 Pyridoxal 5-phosphate + 0.0079397 Ubiquinone-8 + 0.0079397 Riboflavin + RNA transcription + 0.21675 L-serine + 0.0079397 Siroheme + 0.0079397 sulfate + 0.0079397 Spermidine + 0.0079397 5,6,7,8-Tetrahydrofolate + 0.0079397 Thiamine diphosphate + 0.18684 L-threonine + 0.054496 L-tryptophan + 0.11104 L-tyrosine + 0.0018061 Undecaprenyl diphosphate + 0.028225 UTP + 0.30772 L-valine + 0.0079397 Zinc => 0.0072242 Peptidoglycan polymer (n-1 subunits) + 41.257 ADP + 0.0079397 apoprotein + Produced biomass + 0.0079397 Cobinamide + 0.0079397 5,6-Dimethylbenzimidazole + 45.354 H2O + 41.2491 phosphate + 0.18489 Diphosphate  (cytosol)

18. Dimethyl sulfoxide reductase (Menaquinol 8), EC 1.8.5.3
   Dimethyl sulfoxide + Menaquinol 8 => Dimethyl sulfide + H2O + Menaquinone 8  (cytosol)
   Genes: BC46_RS01930 and BC46_RS01940 and BC46_RS01935
   MetaNetX MNXR26703

19. Dimethyl sulfoxide reductase (Menaquinol), periplasmatic
   Dimethyl sulfoxide [periplasm] + Menaquinol 8 [cytosol] => Dimethyl sulfide [periplasm] + H2O [periplasm] + Menaquinone 8 [cytosol]

20. Ammonia-forming cytochrome c nitrite reductase, periplasmic (Menaquinol), periplasmatic
   2 H+ [periplasm] + 3 Menaquinol 8 [cytosol] + Nitrite [periplasm] => 2 H2O [periplasm] + 3 Menaquinone 8 [cytosol] + Ammonium [periplasm]

21. Nitrate reductase (Menaquinol-8), periplasmatic
   2 H+ [cytosol] + Menaquinol 8 [cytosol] + Nitrate [cytosol] => H2O [cytosol] + 2 H+ [periplasm] + Menaquinone 8 [cytosol] + Nitrite [cytosol]

22. Cytochrome c nitrite reductase, EC 1.7.2.2
   6 Ferricytochrome c + 2 H2O + Ammonium <=> 6 Ferrocytochrome C + 8 H+ + Nitrite  (cytosol)
   Genes: BC46_RS10335
   MetaNetX MNXR93873

23. Respiratory nitrate reductase, periplasmic (Menaquinol), periplasmatic
   Menaquinol 8 [cytosol] + Nitrate [periplasm] => H2O [periplasm] + Menaquinone 8 [cytosol] + Nitrite [periplasm]

24. Ammonia-forming cytochrome c nitrite reductase, periplasmic (Ubiquinol), periplasmatic
   2 H+ [periplasm] + Nitrite [periplasm] + 3 Ubiquinol-8 [cytosol] => 2 H2O [periplasm] + Ammonium [periplasm] + 3 Ubiquinone-8 [cytosol]

25. Trimethylamine N-oxide reductase (menaquinol 8), EC 1.6.6.9
   H+ + Menaquinol 8 + Trimethylamine N-oxide => H2O + Menaquinone 8 + trimethylamine  (cytosol)
   Genes: BC46_RS01935 and BC46_RS01940 and BC46_RS01930
   MetaNetX MNXR26708

26. Trimethylamine N-oxide reductase menaquinol 8 (extracellular) irreversible, periplasmatic
   H+ [periplasm] + Menaquinol 8 [cytosol] + Trimethylamine N-oxide [periplasm] => H2O [periplasm] + Menaquinone 8 [cytosol] + trimethylamine [periplasm]

27. Trimethylamine N-oxide reductase demethylmenaquinol 8 (extracellular), periplasmatic
   2-Demethylmenaquinol 8 [cytosol] + H+ [periplasm] + Trimethylamine N-oxide [periplasm] <=> 2-Demethylmenaquinone 8 [cytosol] + H2O [periplasm] + trimethylamine [periplasm]

28. Hydrogenase (Demethylmenaquinone-8: 2 protons), EC 1.12.99.6
   2-Demethylmenaquinone 8 + Hydrogen => 2-Demethylmenaquinol 8  (cytosol)
   Genes: (BC46_RS27200 or BC46_RS02405) and (BC46_RS27185 or BC46_RS02400)
   MetaNetX MNXR69268

29. Dimethyl sulfoxide reductase (Demethylmenaquinol 8), EC 1.8.5.3
   2-Demethylmenaquinol 8 + Dimethyl sulfoxide => 2-Demethylmenaquinone 8 + Dimethyl sulfide + H2O  (cytosol)
   Genes: BC46_RS01930 and BC46_RS01940 and BC46_RS01935
   MetaNetX MNXR26772

30. NADH dehydrogenase (demethylmenaquinone-8 & 0 protons), EC 1.6.5.3
   2-Demethylmenaquinone 8 + H+ + NADH => 2-Demethylmenaquinol 8 + NAD+  (cytosol)
   Genes: BC46_RS16180
   MetaNetX MNXR26765

31. Dimethyl sulfoxide reductase (2-demethylmenaquinone), periplasmatic
   2-Demethylmenaquinol 8 [cytosol] + Dimethyl sulfoxide [periplasm] => 2-Demethylmenaquinone 8 [cytosol] + Dimethyl sulfide [periplasm] + H2O [periplasm]

32. Trimethylamine N-oxide reductase (demethylmenaquinol 8), EC 1.6.6.9
   2-Demethylmenaquinol 8 + H+ + Trimethylamine N-oxide => 2-Demethylmenaquinone 8 + H2O + trimethylamine  (cytosol)
   Genes: BC46_RS01930 and BC46_RS01940 and BC46_RS01935
   MetaNetX MNXR26771

33. NADH dehydrogenase (ubiquinone-8 ), EC 1.6.5.3
   H+ + NADH + Ubiquinone-8 => NAD+ + Ubiquinol-8  (cytosol)
   Genes: BC46_RS16180
   MetaNetX MNXR83430

34. NADH dehydrogenase (ubiquinone-8 & 3.5 protons), periplasmatic
   4.5 H+ [cytosol] + NADH [cytosol] + Ubiquinone-8 [cytosol] => 3.5 H+ [periplasm] + NAD+ [cytosol] + Ubiquinol-8 [cytosol]

35. Nitrate reductase (Ubiquinol-8), periplasmatic
   2 H+ [cytosol] + Nitrate [cytosol] + Ubiquinol-8 [cytosol] => H2O [cytosol] + 2 H+ [periplasm] + Nitrite [cytosol] + Ubiquinone-8 [cytosol]

36. Respiratory nitrate reductase, periplasmic (Ubiquinol), periplasmatic
   Nitrate [periplasm] + Ubiquinol-8 [cytosol] => H2O [periplasm] + Nitrite [periplasm] + Ubiquinone-8 [cytosol]

Genes: BC46_RS01930, BC46_RS01940, BC46_RS01935, BC46_RS04640, BC46_RS12410, BC46_RS27200, BC46_RS02405, BC46_RS27185, BC46_RS02400, BC46_RS16180, BC46_RS10335